# Biosynthesis of various plant secondary metabolites - Pantoea ananatis LMG 5342
KEGG pathway plf00999
Organism: Pantoea ananatis LMG 5342 (Prokaryotes > Bacteria > Enterobacteria > Pantoea)
Derived from the reference map by orthology, which does not show that the pathway is active here.
Class: Metabolism > Biosynthesis of other secondary metabolites

Reactions
  L-Methionine => S-Adenosyl-L-methionine. Orthophosphate + Diphosphate + S-Adenosyl-L-methionine <=> ATP + L-Methionine + H2O (R00177, EC 2.5.1.6). Catalysed by S-adenosylmethionine synthetase: metK (PANA5342_0864).
  cis-beta-D-Glucosyl-2-hydroxycinnamate => cis-2-Hydroxycinnamate. cis-beta-D-Glucosyl-2-hydroxycinnamate + H2O <=> cis-2-Hydroxycinnamate + D-Glucose (R04998, EC 3.2.1.21). Catalysed by beta-glucosidase: bglX3 (PANA5342_3040).
  3-Dehydroshikimate => 3,5-Dehydroshikimate. 3-Dehydroshikimate + NADP+ <=> 3,5-Dehydroshikimate + NADPH + H+ (R12885, EC 1.1.1.25). Catalysed by shikimate dehydrogenase: aroE1 (PANA5342_0459).
